One subsystem of 1262779.0 (lanl/friendlyNets), a genome-scale metabolic model of Clostridium sp. CAG:217: 3 reactions and 3 genes.
The model file names no subsystems; reactions are grouped by the subsystem or pathway that their identifiers have in BiGG, VMH, KEGG or MetaCyc, so a group may be only a fragment of its pathway.

reaction | equation | compartment | EC | gene rule | PMID
alanine racemase | L-Alanine ⇌ D-Alanine | cytosol | 5.1.1.1 | CDB51458.1 | -
D-Alanine:2-oxoglutarate aminotransferase | D-Alanine + 2-Oxoglutarate ⇌ D-Glutamate + Pyruvate | cytosol | 2.6.1.21 | CDB52328.1 | -
D-AlanineD-Alanine ligase (ADP-forming) | ATP + 2 D-Alanine → ADP + Phosphate + H+ + Ala-Ala | cytosol | 6.3.2.4 | CDB50925.1 | -

Subsystem: D-Alanine metabolism